iMS837_ALA_acetate (SBGlab/GEM-Synechococcus-elongatus-PCC-7942-iMS837): Cofactor and Prosthetic Group Biosynthesis
Organism: Synechococcus elongatus PCC 7942 = FACHB-805
89 reactions and 83 genes.
The model file names no subsystems; reactions are grouped by the subsystem or pathway that their identifiers have in BiGG, VMH, KEGG or MetaCyc, so a group may be only a fragment of its pathway.

reaction | equation | compartment | EC | gene rule | PMID
GTPCI: GTP cyclohydrolase I | GTP + H2O → H+ + 2-Amino-4-hydroxy-6-(erythro-1,2,3-trihydroxypropyl)dihydropteridinetriphosphate + Formate | cytosol | 3.5.4.16 | Synpcc7942_1597 | -
DNTPPA: Dihydroneopterin triphosphate pyrophosphatase | H2O + 2-Amino-4-hydroxy-6-(erythro-1,2,3-trihydroxypropyl)dihydropteridinetriphosphate → H+ + Diphosphate + Dihydroneopterin phosphate | cytosol | 3.6.1.67 | - | -
DNMPPA: Dihydroneopterin monophosphate dephosphorylase | H2O + Dihydroneopterin phosphate → Orthophosphate + 2-Amino-4-hydroxy-6-(D-erythro-1,2,3-trihydroxypropyl)-7,8- | cytosol | 3.6.1, 3.6.1.- | - | -
5DOAN: 5'-deoxyadenosine nuclosidase | H2O + 5'-Deoxyadenosine → Adenine + 5-Deoxy-D-ribose | cytosol | - | - | -
CHRPL: Chorismate pyruvate lyase | Chorismate → 4-Hydroxybenzoate + Pyruvate | cytosol | 4.1.3.40 | Synpcc7942_0091 | -
DXPS: 1-deoxy-D-xylulose 5-phosphate synthase | Pyruvate + H+ + D-Glyceraldehyde 3-phosphate → 1-Deoxy-D-xylulose 5-phosphate + CO2 | cytosol | 2.2.1.7 | Synpcc7942_0430 | -
DXPRIi: 1-deoxy-D-xylulose reductoisomerase | 1-Deoxy-D-xylulose 5-phosphate + H+ + NADPH → 2-C-Methyl-D-erythritol 4-phosphate + NADP+ | cytosol | 1.1.1.267 | Synpcc7942_1513 | -
MEPCT: 2-C-methyl-D-erythritol 4-phosphate cytidylyltransferase | H+ + 2-C-Methyl-D-erythritol 4-phosphate + CTP → 4-(Cytidine 5'-diphospho)-2-C-methyl-D-erythritol + Diphosphate | cytosol | 2.7.7.60 | Synpcc7942_0681 | -
CDPMEK: 4-(cytidine 5'-diphospho)-2-C-methyl-D-erythritol kinase | 4-(Cytidine 5'-diphospho)-2-C-methyl-D-erythritol + ATP → 2-Phospho-4-(cytidine 5'-diphospho)-2-C-methyl-D-erythritol + ADP + H+ | cytosol | 2.7.1.148 | Synpcc7942_0310 | -
MECDPS: 2-C-methyl-D-erythritol 2,4-cyclodiphosphate synthase | 2-Phospho-4-(cytidine 5'-diphospho)-2-C-methyl-D-erythritol → CMP + 2-C-Methyl-D-erythritol 2,4-cyclodiphosphate | cytosol | 4.6.1.12 | Synpcc7942_1170 | -
IPDPS: 1-hydroxy-2-methyl-2-(E)-butenyl 4-diphosphate reductase (ipdp) | H+ + 1-Hydroxy-2-methyl-2-butenyl 4-diphosphate + NADPH → H2O + Isopentenyl diphosphate + NADP+ | cytosol | 1.17.1.2 | Synpcc7942_0073 | -
UDCPDPS: Undecaprenyl diphosphate synthase | trans,trans-Farnesyl diphosphate + 8 Isopentenyl diphosphate → 8 Diphosphate + di-trans,poly-cis-Undecaprenyl diphosphate | cytosol | 2.5.1, 2.5.1.31, 2.5.1. | Synpcc7942_0264 | -
DMATT: Dimethylallyltranstransferase | Dimethylallyl diphosphate + Isopentenyl diphosphate → Diphosphate + Geranyl diphosphate | cytosol | 2.5.1.1 | Synpcc7942_0776 | -
GRTT: Geranyltranstransferase | Geranyl diphosphate + Isopentenyl diphosphate → trans,trans-Farnesyl diphosphate + Diphosphate | cytosol | 2.5.1.10 | Synpcc7942_0776 | -
IPDDI: Isopentenyl-diphosphate D-isomerase | Isopentenyl diphosphate ⇌ Dimethylallyl diphosphate | cytosol | 5.3.3.2 | Synpcc7942_1933 | -
MOHMT: 3-methyl-2-oxobutanoate hydroxymethyltransferase | 5,10-Methylenetetrahydrofolate + H2O + 3-Methyl-2-oxobutanoic acid → 2-Dehydropantoate + Tetrahydrofolate | cytosol | 2.1.2.11 | Synpcc7942_2381 | -
DPR: 2-dehydropantoate 2-reductase | 2-Dehydropantoate + H+ + NADPH ⇌ (R)-Pantoate + NADP+ | cytosol | 1.1.1.169 | Synpcc7942_1552 | -
PANTS: Pantothenate synthase | beta-Alanine + ATP + (R)-Pantoate → Pantothenate + H+ + AMP + Diphosphate | cytosol | 6.3.2.1 | Synpcc7942_1151 | -
PNTK: Pantothenate kinase | Pantothenate + ATP → D-4'-Phosphopantothenate + ADP + H+ | cytosol | 2.7.1.33 | Synpcc7942_1808 | -
PPNCL2: Phosphopantothenate-cysteine ligase | D-4'-Phosphopantothenate + CTP + L-Cysteine → CMP + (R)-4'-Phosphopantothenoyl-L-cysteine + H+ + Diphosphate | cytosol | 6.3.2.5 | Synpcc7942_0292 | -
PPCDC: Phosphopantothenoylcysteine decarboxylase | (R)-4'-Phosphopantothenoyl-L-cysteine + H+ → CO2 + Pantetheine 4'-phosphate | cytosol | 4.1.1.36 | Synpcc7942_0292 | -
PTPATi: Pantetheine-phosphate adenylyltransferase | Pantetheine 4'-phosphate + H+ + ATP → Dephospho-CoA + Diphosphate | cytosol | 2.7.7.3 | Synpcc7942_2007 | -
DPCOAK: Dephospho-CoA kinase | Dephospho-CoA + ATP → CoA + ADP + H+ | cytosol | 2.7.1.24 | Synpcc7942_0273 | -
ACBIPGT: Adenosyl cobinamide phosphate guanyltransferase | GTP + Adenosyl cobinamide phosphate + H+ → Adenosine-GDP-cobinamide + Diphosphate | cytosol | 2.7.7.62 | Synpcc7942_0990 | -
ADOCBLS: Adenosylcobalamin 5'-phosphate synthase | Adenosine-GDP-cobinamide + alpha-Ribazole → GMP + H+ + Cobamide coenzyme | cytosol | 2.7.8.26 | Synpcc7942_0454 | -
ICHORS: Isochorismate synthase | Chorismate ⇌ Isochorismate | cytosol | 5.4.4.2 | Synpcc7942_2188 | -
SEPHCHCS: 2-succinyl-5-enolpyruvyl-6-hydroxy-3-cyclohexene-1-carboxylate synthase | H+ + Isochorismate + 2-Oxoglutarate → 2-Succinyl-5-enolpyruvyl-6-hydroxy-3-cyclohexene-1-carboxylate + CO2 | cytosol | 2.2.1.9 | Synpcc7942_1435 | -
SHCHCS3: 2-succinyl-6-hydroxy-2,4-cyclohexadiene 1-carboxylate synthase | 2-Succinyl-5-enolpyruvyl-6-hydroxy-3-cyclohexene-1-carboxylate → Pyruvate + (1R,6R)-6-Hydroxy-2-succinylcyclohexa-2,4-diene-1-carboxylate | cytosol | 4.2.99.20 | Synpcc7942_0774 or Synpcc7942_2527 | -
SUCBZS: O-succinylbenzoate-CoA synthase | (1R,6R)-6-Hydroxy-2-succinylcyclohexa-2,4-diene-1-carboxylate → H2O + 2-Succinylbenzoate | cytosol | 4.2.1.113 | Synpcc7942_1020 | -
SUCBZL: O-succinylbenzoate-CoA ligase | CoA + ATP + 2-Succinylbenzoate → AMP + Diphosphate + 2-Succinylbenzoyl-CoA | cytosol | 6.2.1.26 | Synpcc7942_1021 | -
DHNCOAS: 1,4-dihydroxy-2-napthoyl-CoA synthase | H+ + 2-Succinylbenzoyl-CoA → 1,4-Dihydroxy-2-naphthoyl-CoA + H2O | cytosol | - | Synpcc7942_0597 | -
DHNCOAT: 1,4-dihydroxy-2-napthoyl-CoA thioesterase | 1,4-Dihydroxy-2-naphthoyl-CoA + H2O → CoA + H+ + 1,4-Dihydroxy-2-naphthoate | cytosol | - | Synpcc7942_1744 | -
LTHRK: L threonine kinase | L-Threonine + ATP → ADP + H+ + L-Threonine O-3-phosphate | cytosol | 2.7.1.177 | Synpcc7942_1294 or Synpcc7942_0600 or Synpcc7942_0780 or Synpcc7942_1111 or Synpcc7942_1121 | -
ASP1DC: Aspartate 1-decarboxylase | L-Aspartate + H+ → beta-Alanine + CO2 | cytosol | 4.1.1.11, 4.1.1.15 | Synpcc7942_2310 | -
APRAUR: 5-amino-6-(5-phosphoribosylamino)uracil reductase | 5-Amino-6-(5'-phosphoribosylamino)uracil + H+ + NADPH → 5-Amino-6-(5'-phosphoribitylamino)uracil + NADP+ | cytosol | 1.1.1.193 | - | -
PMDPHT: Pyrimidine phosphatase | 5-Amino-6-(5'-phosphoribitylamino)uracil + H2O ⇌ Orthophosphate + 5-Amino-6-(1-D-ribitylamino)uracil | cytosol | 3.1.3.-, 3.1.3.104 | Synpcc7942_1005 | -
RBFSa: Riboflavin synthase | 3,4-Dihydroxy-2-butanone 4-phosphate + 5-Amino-6-(1-D-ribitylamino)uracil → Orthophosphate + 2 H2O + 6,7-Dimethyl-8-(1-D-ribityl)lumazine | cytosol | 2.5.1.78, 2.5.1.9 | Synpcc7942_2244 | -
RBFSb: Riboflavin synthase | 2 6,7-Dimethyl-8-(1-D-ribityl)lumazine → H+ + Riboflavin + 5-Amino-6-(1-D-ribitylamino)uracil | cytosol | 2.5.1.9 | Synpcc7942_1624 | -
RBFK: Riboflavin kinase | Riboflavin + ATP → FMN + ADP + H+ | cytosol | 2.7.1.26 | Synpcc7942_0492 | -
ASPO6: L-aspartate oxidase | Oxygen + L-Aspartate → Iminoaspartate + H+ + H2O2 | cytosol | 1.4.3.16 | Synpcc7942_1881 | -
QULNS: Quinolinate synthase | Iminoaspartate + Glycerone phosphate → Orthophosphate + Pyridine-2,3-dicarboxylate + 2 H2O | cytosol | 2.5.1.72 | Synpcc7942_1448 | -
NNDPR: Nicotinate-nucleotide diphosphorylase (carboxylating) | Pyridine-2,3-dicarboxylate + 2 H+ + 5-Phospho-alpha-D-ribose 1-diphosphate → CO2 + Diphosphate + Nicotinate D-ribonucleotide | cytosol | 2.4.2.19 | Synpcc7942_0951 | -
NAMNPP: Nicotinic acid mononucleotide pyrophosphorylase | Nicotinate + H2O + ATP + 5-Phospho-alpha-D-ribose 1-diphosphate ⇌ Orthophosphate + ADP + Diphosphate + Nicotinate D-ribonucleotide | cytosol | 6.3.4.21 | Synpcc7942_0206 | -
NNDMBRT: Nicotinate-nucleotide dimethylbenzimidazole phosphoribosyltransferase | Nicotinate D-ribonucleotide + Dimethylbenzimidazole → Nicotinate + H+ + N1-(5-Phospho-alpha-D-ribosyl)-5,6-dimethylbenzimidazole | cytosol | 2.4.2.21 | Synpcc7942_2268 | -
RZ5PP: Alpha-ribazole 5-phosphate phosphatase | H2O + N1-(5-Phospho-alpha-D-ribosyl)-5,6-dimethylbenzimidazole → Orthophosphate + alpha-Ribazole | cytosol | 3.1.3.73 | - | -
DB4PS: 3,4-Dihydroxy-2-butanone-4-phosphate synthase | D-Ribulose 5-phosphate → 3,4-Dihydroxy-2-butanone 4-phosphate + H+ + Formate | cytosol | 4.1.99.12 | Synpcc7942_1432 | -
PMPK: Phosphomethylpyrimidine kinase | ATP + 4-Amino-2-methyl-5-phosphomethylpyrimidine → 2-Methyl-4-amino-5-hydroxymethylpyrimidine diphosphate + ADP | cytosol | 2.7.4.7 | Synpcc7942_2379 | -
TMPPP: Thiamine-phosphate diphoshorylase | 2-Methyl-4-amino-5-hydroxymethylpyrimidine diphosphate + 2 H+ + 4-Methyl-5-[2-(phosphonooxy)ethyl]-1,3-thiazole-2-carboxylate → CO2 + Thiamin monophosphate + Diphosphate | cytosol | 2.5.1.3 | Synpcc7942_1057 | -
TMPK: Thiamine-phosphate kinase | Thiamin monophosphate + ATP → ADP + Thiamin diphosphate | cytosol | 2.7.4.16 | Synpcc7942_2567 | -
ADCYRS: Adenosylcobyric acid synthase (glutamine-hydrolysing) | 4 H2O + 4 L-Glutamine + 4 ATP + Adenosyl cobyrinate a,c diamide → 4 Orthophosphate + 4 ADP + 4 H+ + 4 L-Glutamate + Adenosyl cobyrinate hexaamide | cytosol | 6.3.5.10 | Synpcc7942_0211 | -
DHFS: Dihydrofolate synthase | Dihydropteroate + L-Glutamate + ATP → Orthophosphate + Dihydrofolate + ADP + H+ | cytosol | 6.3.2.12, 6.3.2.17 | Synpcc7942_0944 | -
DHFR: Dihydrofolate reductase | Dihydrofolate + H+ + NADPH → Tetrahydrofolate + NADP+ | cytosol | 1.5.1.3 | Synpcc7942_1186 | -
GLUCYS: Gamma-glutamylcysteine synthetase | L-Glutamate + L-Cysteine + ATP → Orthophosphate + ADP + H+ + gamma-L-Glutamyl-L-cysteine | cytosol | 6.3.2.2 | Synpcc7942_2253 | -
GTHS: Glutathione synthetase | gamma-L-Glutamyl-L-cysteine + ATP + Glycine → Orthophosphate + ADP + H+ + Glutathione | cytosol | 6.3.2.3 | Synpcc7942_2324 | -
GTHOr: Glutathione oxidoreductase | H+ + Glutathione disulfide + NADPH ⇌ NADP+ + 2 Glutathione | cytosol | 1.8.1.7 | Synpcc7942_0842 | -
FALGTHLs: Formaldehyde glutathione ligase (spontaneous) | Glutathione + Formaldehyde → Hydroxymethylglutathione | cytosol | 4.4.1.22 | - | -
FALDH2: Formaldehyde dehydrogenase | NAD+ + Hydroxymethylglutathione → NADH + H+ + S-Formylglutathione | cytosol | 1.1.1, 1.1.1.284 | Synpcc7942_0459 | -
SFGTHi: S-Formylglutathione hydralase | H2O + S-Formylglutathione → H+ + Formate + Glutathione | cytosol | 3.1.2.12 | Synpcc7942_0458 | -
GLUTRS: Glutamyl-tRNA synthetase | tRNA(Glu) + L-Glutamate + ATP → AMP + Diphosphate + L-Glutamyl-tRNA(Glu) | cytosol | 6.1.1, 6.1.1.17, 6.1.1.24 | Synpcc7942_2393 | -
GLUTRR: Glutamyl-tRNA reductase | H+ + NADPH + L-Glutamyl-tRNA(Glu) → tRNA(Glu) + (S)-4-Amino-5-oxopentanoate + NADP+ | cytosol | 1.2.1.70 | Synpcc7942_0504 | -
G1SAT: Glutamate-1-semialdehyde aminotransferase | (S)-4-Amino-5-oxopentanoate ⇌ 5-Aminolevulinate | cytosol | 5.4.3.8 | Synpcc7942_0645 | -
PPBNGS: Porphobilinogen synthase | 2 5-Aminolevulinate → 2 H2O + H+ + Porphobilinogen | cytosol | 4.2.1.24 | Synpcc7942_1792 | -
HMBS: Hydroxymethylbilane synthase | H2O + 4 Porphobilinogen → 4 ammonium ion + Hydroxymethylbilane | cytosol | 2.5.1.61, 4.3.1.8 | Synpcc7942_0967 | -
UPP3S: Uroporphyrinogen-III synthase | Hydroxymethylbilane → H2O + Uroporphyrinogen III | cytosol | 4.2.1.75 | Synpcc7942_0272 | -
UPPDC1: Uroporphyrinogen decarboxylase (uroporphyrinogen III) | 4 H+ + Uroporphyrinogen III → 4 CO2 + Coproporphyrinogen III | cytosol | 4.1.1.37 | Synpcc7942_1086 | -
CPPPGO: Coproporphyrinogen oxidase (O2 required) | Oxygen + 2 H+ + Coproporphyrinogen III → 2 CO2 + 2 H2O + Protoporphyrinogen IX | cytosol | 1.3.3.3 | Synpcc7942_0674 | -
UPP3MT: Uroporphyrinogen methyltransferase | 2 S-Adenosyl-L-methionine + Uroporphyrinogen III → 2 S-Adenosyl-L-homocysteine + H+ + Precorrin 2 | cytosol | 2.1.1.107 | Synpcc7942_0271 | -
FCLT: Ferrochelatase | Fe2+ + Protoporphyrin → 2 H+ + Heme | cytosol | 4.99.1.1 | Synpcc7942_0137 | -
NADK: NAD kinase | NAD+ + ATP → ADP + H+ + NADP+ | cytosol | 2.7.1.23 | Synpcc7942_1865 or Synpcc7942_2304 | -
ADCS: 4-amino-4-deoxychorismate synthase | L-Glutamine + Chorismate → 4-Amino-4-deoxychorismate + L-Glutamate | cytosol | 2.6.1.85 | Synpcc7942_1334 | -
ADCL: 4-aminobenzoate synthase | 4-Amino-4-deoxychorismate → 4-Aminobenzoate + Pyruvate + H+ | cytosol | 4.1.3.38 | Synpcc7942_1335 | -
NADDP: NAD diphosphatase | H2O + NAD+ → Nicotinamide D-ribonucleotide + 2 H+ + AMP | cytosol | 3.6.1.22, 3.6.1.9 | Synpcc7942_0205 | -
NMNDA: Nicotinamide-nucleotide amidase | Nicotinamide D-ribonucleotide + H2O → Nicotinate D-ribonucleotide + ammonium ion | cytosol | 3.5.1.42 | Synpcc7942_0280 | -
NMNAT: Nicotinamide-nucleotide adenylyltransferase | Nicotinamide D-ribonucleotide + H+ + ATP ⇌ Diphosphate + NAD+ | cytosol | 2.7.7.1, 2.7.7.18 | Synpcc7942_0205 or Synpcc7942_0106 | -
MALCOAMT: Malonyl-CoA methyltransferase | Malonyl-CoA + S-Adenosyl-L-methionine → S-Adenosyl-L-homocysteine + Malonyl-CoA methyl ester | cytosol | - | Synpcc7942_0029 | -
OGMEACPS: 3-Oxo-glutaryl-[ACP] methyl ester synthase | Malonyl-[acyl-carrier protein] + H+ + Malonyl-CoA methyl ester → CoA + CO2 + 3-Oxo-glutaryl-[acyl-carrier protein] methyl ester | cytosol | - | Synpcc7942_0537 | -
OGMEACPR: 3-Oxo-glutaryl-[ACP] methyl ester reductase | H+ + NADPH + 3-Oxo-glutaryl-[acyl-carrier protein] methyl ester → NADP+ + 3-Hydroxyglutaryl-[acyl-carrier protein] methyl ester | cytosol | - | Synpcc7942_0684 | -
OGMEACPD: 3-Oxo-glutaryl-[ACP] methyl ester dehydratase | 3-Hydroxyglutaryl-[acyl-carrier protein] methyl ester → H2O + Enoylglutaryl-[acyl-carrier protein] methyl ester | cytosol | 4.2.1.59 | Synpcc7942_0930 | -
EGMEACPR: Enoylglutaryl-[ACP] methyl ester reductase | H+ + NADPH + Enoylglutaryl-[acyl-carrier protein] methyl ester → NADP+ + Glutaryl-[acyl-carrier protein] methyl ester | cytosol | 1.3.1.10 | Synpcc7942_0126 | -
OPMEACPS: 3-Oxo-pimeloyl-[ACP] methyl ester synthase | Malonyl-[acyl-carrier protein] + H+ + Glutaryl-[acyl-carrier protein] methyl ester → Acyl-carrier protein + CO2 + 3-Oxo-pimeloyl-[acyl-carrier protein] methyl ester | cytosol | - | Synpcc7942_0537 | -
AOXSr2: 8-amino-7-oxononanoate synthase | L-Alanine + Pimeloyl-[acyl-carrier protein] ⇌ Acyl-carrier protein + CO2 + 8-Amino-7-oxononanoate | cytosol | 2.3.1.47 | Synpcc7942_0027 | -
AMAOTr: Adenosylmethionine-8-amino-7-oxononanoate transaminase | S-Adenosyl-L-methionine + 8-Amino-7-oxononanoate ⇌ 7,8-Diaminononanoate + S-Adenosyl-4-methylthio-2-oxobutanoate | cytosol | 2.6.1.62 | Synpcc7942_0031 | -
DBTS: Dethiobiotin synthase | CO2 + ATP + 7,8-Diaminononanoate → Orthophosphate + ADP + 3 H+ + Dethiobiotin | cytosol | 6.3.3.3 | Synpcc7942_0030 | -
OPMEACPR: 3-Oxo-pimeloyl-[ACP] methyl ester reductase | H+ + NADPH + 3-Oxo-pimeloyl-[acyl-carrier protein] methyl ester → NADP+ + 3-Hydroxypimeloyl-[acyl-carrier protein] methyl ester | cytosol | - | Synpcc7942_0684 | -
OPMEACPD: 3-Oxo-pimeloyl-[ACP] methyl ester dehydratase | 3-Hydroxypimeloyl-[acyl-carrier protein] methyl ester → H2O + Enoylpimeloyl-[acyl-carrier protein] methyl ester | cytosol | 4.2.1.59 | Synpcc7942_0930 | -
EPMEACPR: Enoylpimeloyl-[ACP] methyl ester reductase | H+ + NADPH + Enoylpimeloyl-[acyl-carrier protein] methyl ester → NADP+ + Pimeloyl-[acyl-carrier protein] methyl ester | cytosol | 1.3.1.10 | Synpcc7942_0126 | -
PMEACPE: Pimeloyl-[ACP] methyl ester esterase | H2O + Pimeloyl-[acyl-carrier protein] methyl ester → Pimeloyl-[acyl-carrier protein] + Methanol | cytosol | 3.1.1.85 | Synpcc7942_0028 | -
LIPOCT: Lipoyl(octanoyl) transferase | Octanoyl-[acp] + H+ → Acyl-carrier protein + Octanoate (protein bound) | cytosol | - | Synpcc7942_0542 or Synpcc7942_1507 | -
ASPO5: L-Aspartate oxidase (fumarate utilizing) | L-Aspartate + Fumarate → Iminoaspartate + Succinate + H+ | cytosol | 1.5.99 | Synpcc7942_1881 | -